Cardiolipin Biosynthesis CL(15:0/i-16:0/a-21:0/i-21:0) (PW281431)

Organism: Mus musculus
Category: Metabolic
Propagated by homology from PW206960

Description:
Cardiolipin (CL) is an important component of the inner mitochondrial membrane where it constitutes about 20% of the total lipid composition. It is essential for the optimal function of numerous enzymes that are involved in mitochondrial energy metabolism (Wikipedia). Cardiolipin biosynthesis occurs mainly in the mitochondria, but there also exists an alternative synthesis route for CDP-diacylglycerol that takes place in the endoplasmic reticulum. This second route may supplement this pathway. All membrane-localized enzymes are coloured dark green in the image. First, dihydroxyacetone phosphate (or glycerone phosphate) from glycolysis is used by the cytosolic enzyme glycerol-3-phosphate dehydrogenase [NAD(+)] to synthesize sn-glycerol 3-phosphate. Second, the mitochondrial outer membrane enzyme glycerol-3-phosphate acyltransferase esterifies an acyl-group to the sn-1 position of sn-glycerol 3-phosphate to form 1-acyl-sn-glycerol 3-phosphate (lysophosphatidic acid or LPA). Third, the enzyme 1-acyl-sn-glycerol-3-phosphate acyltransferase converts LPA into phosphatidic acid (PA or 1,2-diacyl-sn-glycerol 3-phosphate) by esterifying an acyl-group to the sn-2 position of the glycerol backbone. PA is then transferred to the inner mitochondrial membrane to continue cardiolipin synthesis. Fourth, magnesium-dependent phosphatidate cytidylyltransferase catalyzes the conversion of PA into CDP-diacylglycerol. Fifth, CDP-diacylglycerol--glycerol-3-phosphate 3-phosphatidyltransferase synthesizes phosphatidylglycerophosphate (PGP). Sixth, phosphatidylglycerophosphatase and protein-tyrosine phosphatase dephosphorylates PGP to form phosphatidylglycerol (PG). Last, cardiolipin synthase catalyzes the synthesis of cardiolipin by transferring a phosphatidyl group from a second CDP-diacylglycerol to PG. It requires a divalent metal cation cofactor.

Reactions among these elements:
1. Dihydroxyacetone phosphate + NADH => Glycerol 3-phosphate + NAD; enzyme: Glycerol-3-phosphate dehydrogenase [NAD(+)], cytoplasmic (Gpd1)
2. Pentadecanoyl-CoA + Glycerol 3-phosphate => Coenzyme A + LysoPA(15:0/0:0); enzyme: Glycerol-3-phosphate acyltransferase (Gpam), glycerol-3-phosphate acyltransferase

Proteins:
Glycerol-3-phosphate dehydrogenase [NAD(+)], cytoplasmic (Gpd1, P13707); Glycerol-3-phosphate dehydrogenase [NAD(+)], cytoplasmic (Gpd1, Q5DTS5); 1-Acyl-sn-glycerol-3-phosphate acyltransferase epsilon (Agpat5, Q9D1E8); 1-acyl-sn-glycerol-3-phosphate acyltransferase epsilon (Agpat5, Q8CGN6); Phosphatidate cytidylyltransferase 2 (Cds2, Q99L43); Phosphatidate cytidylyltransferase 2 (Cds2, Q6NSU1); CDP-diacylglycerol--glycerol-3-phosphate 3-phosphatidyltransferase, mitochondrial (Pgs1, Q8BHF7); CDP-diacylglycerol--glycerol-3-phosphate 3-phosphatidyltransferase, mitochondrial (Pgs1, Q8R4R7); Phosphatidylglycerophosphatase and protein-tyrosine phosphatase 1 (Ptpmt1, Q66GT5); Phosphatidylglycerophosphatase and protein-tyrosine phosphatase 1 (Ptpmt1, Q9D622); Glycerol-3-phosphate acyltransferase; Cardiolipin synthase

Genes in the diagram:
Gpam, Crls1

Metabolites:
CDP-DG(a-21:0/i-21:0); Coenzyme A; Cytidine monophosphate; Cytidine triphosphate; Dihydroxyacetone phosphate; Glycerol 3-phosphate; Hydrogen Ion; Isohexadecanoyl-CoA; LysoPA(15:0/0:0); NAD; NADH; Pentadecanoyl-CoA; PG(16:0/16:0); Phosphate; Pyrophosphate; Water